Limosilactobacillus_vaginalis_MAG_01_testmultiplegenomes (TheMEMOLab/SalmonMicrobialGenomeAtlas_SMGA): Lipopolysaccharide biosynthesis
Organism: Limosilactobacillus vaginalis
30 reactions and 1 gene.

1. Glucosyltransferase IV, reversible
   phosphate + Sucrose <-> D-Fructose + D-Glucose 1-phosphate  (cytosol)
   Genes: Limosilactobacillus_vaginalis_MAG_01__testmultiplegenomes.RAST.CDS.481

2. 3-Deoxy-D-manno-octulosonate synthase
   D-Arabinose + Pyruvate -> 3-Deoxy-D-manno-2-octulosonate  (cytosol)

3. 3-deoxy-manno-octulosonate cytidylyltransferase, EC 2.7.7.38
   CTP + 3-Deoxy-D-manno-2-octulosonate -> CMP-3-deoxy-D-manno-octulosonate + Diphosphate  (cytosol)

4. 3-deoxy-D-manno-octulosonic acid transferase
   CMP-3-deoxy-D-manno-octulosonate + KDO-lipid IV(A) <-> CMP + H+ + KDO(2)-lipid IV(A)  (cytosol)

5. Endotoxin Synthesis (lauroyl transferase), EC 2.3.1.241
   Dodecanoyl-ACP (n-C12:0ACP) + KDO(2)-lipid IV(A) -> acyl carrier protein + KDO(2)-lipid IV(A) with laurate  (cytosol)

6. Endotoxin Synthesis (myristoyl transferase), EC 2.3.1.243
   KDO(2)-lipid IV(A) with laurate + Myristoyl-ACP (n-C14:0ACP) -> acyl carrier protein + KDO(2)-lipid (A)  (cytosol)

7. heptosyltransferase I (LPS core synthesis), EC 2.4
   ADP-L-glycero-D-manno-heptose + KDO(2)-lipid (A) -> ADP + H+ + heptosyl-kdo2-lipidA  (cytosol)

8. heptosyltransferase II (LPS core synthesis), EC 2
   ADP-L-glycero-D-manno-heptose + heptosyl-kdo2-lipidA -> ADP + H+ + heptosyl-heptosyl-kdo2-lipidA  (cytosol)

9. LPS heptose kinase I (LPS core synthesis)
   ATP + heptosyl-heptosyl-kdo2-lipidA -> ADP + H+ + phospho-heptosyl-heptosyl-kdo2-lipidA  (cytosol)

10. heptosyltransferase III (LPS core synthesis)
   ADP-L-glycero-D-manno-heptose + phospho-heptosyl-heptosyl-kdo2-lipidA -> ADP + H+ + heptosyl-phospho-heptosyl-heptosyl-kdo2-lipidA  (cytosol)

11. LPS heptose kinase II (LPS core synthesis)
   ATP + heptosyl-phospho-heptosyl-heptosyl-kdo2-lipidA -> ADP + H+ + phospho-heptosyl-phospho-heptosyl-heptosyl-kdo2-lipidA  (cytosol)

12. 3-deoxy-D-manno-octulosonic acid transferase III (LPS core biosynthesis)
   CMP-3-deoxy-D-manno-octulosonate + phospho-heptosyl-phospho-heptosyl-heptosyl-kdo2-lipidA -> CMP + H+ + kdo-phospho-heptosyl-phospho-heptosyl-heptosyl-kdo2-lipidA  (cytosol)

13. rhamnosyltransferase I (LPS core biosynthesis)
   dTDP-L-rhamnose + kdo-phospho-heptosyl-phospho-heptosyl-heptosyl-kdo2-lipidA -> dTDP + H+ + inner core oligosaccharide lipid A (E coli)  (cytosol)

14. glucosyltransferase I (LPS core synthesis)
   inner core oligosaccharide lipid A (E coli) + UDPglucose -> glucosyl-inner core oligosaccharide lipid A + H+ + UDP  (cytosol)

15. galactosyltransferase I (LPS core synthesis)
   glucosyl-inner core oligosaccharide lipid A + UDPglucose -> galactosyl-glucosyl-inner core oligosaccharide lipid A + H+ + UDP  (cytosol)

16. glucosyltransferase II (LPS core synthesis)
   galactosyl-glucosyl-inner core oligosaccharide lipid A + UDPglucose -> glucosyl-galactosyl-glucosyl-inner core oligosaccharide lipid A + H+ + UDP  (cytosol)

17. glucosyltransferase III (LPS core synthesis)
   glucosyl-galactosyl-glucosyl-inner core oligosaccharide lipid A + UDPglucose -> glucosyl-glucosyl-galactosyl-glucosyl-inner core oligosaccharide lipid A + H+ + UDP  (cytosol)

18. heptosyltransferase IV (LPS core synthesis), EC 2.4.1.56
   ADP-L-glycero-D-manno-heptose + glucosyl-glucosyl-galactosyl-glucosyl-inner core oligosaccharide lipid A -> ADP + core oligosaccharide lipid A + H+  (cytosol)

19. 3-deoxy-D-manno-octulosonic acid transferase, EC 2.4.99.12
   CMP-3-deoxy-D-manno-octulosonate + 2,3,23-Tetrakis(beta-hydroxymyristoyl)-D-glucosaminyl-1,6-beta-D-glucosamine 1,4-bisphosphate -> CMP + H+ + KDO-lipid IV(A)  (cytosol)

20. sedoheptulose 7-phosphate isomerase (reversible)
   Sedoheptulose 7-phosphate <-> D-Glycero-D-manno-heptose 7-phosphate  (cytosol)

21. D-glycero-D-manno-heptose 7-phosphate kinase
   ATP + D-Glycero-D-manno-heptose 7-phosphate -> ADP + D-Glycero-D-manno-heptose 1,7-bisphosphate + H+  (cytosol)

22. D-glycero-D-manno-heptose 1,7-bisphosphate phosphatase
   D-Glycero-D-manno-heptose 1,7-bisphosphate + H2O -> D-Glycero-D-manno-heptose 1-phosphate + phosphate  (cytosol)

23. D-glycero-D-manno-hepose 1-phosphate adenyltransferase, EC 2.7.7.70
   ATP + D-Glycero-D-manno-heptose 1-phosphate + H+ -> ADP-D-glycero-D-manno-heptose + Diphosphate  (cytosol)

24. ADP-D-glycero-D-manno-heptose epimerase, EC 5.1.3.20
   ADP-D-glycero-D-manno-heptose -> ADP-L-glycero-D-manno-heptose  (cytosol)

25. dTDP-4-dehydrorhamnose reductase, reversible
   dTDP-4-dehydro-6-deoxy-L-mannose(2-) + H+ + NADPH <-> dTDP-L-rhamnose + NADP+  (cytosol)

26. UDP-3-O-acetylglucosamine deacetylase, EC 3.5.1.108
   H2O + UDP-3-O-(3-hydroxytetradecanoyl)-N-acetylglucosamine -> Acetate + UDP-3-O-(3-hydroxytetradecanoyl)-D-glucosamine  (cytosol)

27. UDP-3-O-(3-hydroxymyristoyl)glucosamine acyltransferase, EC 2.3.1.191
   (R)-3-Hydroxytetradecanoyl-[acyl-carrier protein] + UDP-3-O-(3-hydroxytetradecanoyl)-D-glucosamine -> acyl carrier protein + H+ + UDP-2,3-bis(3-hydroxytetradecanoyl)glucosamine  (cytosol)

28. Lipid A disaccaride synthase, EC 2.4.1.182
   2,3-Bis(3-hydroxytetradecanoyl)-beta-D-glucosaminyl 1-phosphate + UDP-2,3-bis(3-hydroxytetradecanoyl)glucosamine -> H+ + Lipid A Disaccharide + UDP  (cytosol)

29. Tetraacyldisaccharide 4kinase, EC 2.7.1.130
   ATP + Lipid A Disaccharide -> ADP + H+ + 2,3,23-Tetrakis(beta-hydroxymyristoyl)-D-glucosaminyl-1,6-beta-D-glucosamine 1,4-bisphosphate  (cytosol)

30. UDP-sugar hydrolase, EC 3.6.1.54
   H2O + UDP-2,3-bis(3-hydroxytetradecanoyl)glucosamine -> 2 H+ + 2,3-Bis(3-hydroxytetradecanoyl)-beta-D-glucosaminyl 1-phosphate + UMP  (cytosol)